1465490.0 (lanl/friendlyNets): Valine, leucine and isoleucine biosynthesis
Organism: Parafilimonas terrae
11 reactions and 16 genes.
The model file names no subsystems; reactions are grouped by the subsystem or pathway that their identifiers have in BiGG, VMH, KEGG or MetaCyc, so a group may be only a fragment of its pathway.

1. (R)-2,3-Dihydroxy-3-methylpentanoate:NADP+ oxidoreductase (isomerizing), EC 1.1.1.86
   2,3-Dihydroxy-3-methylvalerate + NADP <-> (R)-3-Hydroxy-3-methyl-2-oxopentanoate + NADPH + H+  (cytosol)
   Genes: MBE7201750.1 or MBE7198287.1

2. L-Valine:pyruvate aminotransferase, EC 2.6.1.66
   L-Valine + Pyruvate <-> L-Alanine + 3-Methyl-2-oxobutanoate  (cytosol)
   Genes: MBE7202275.1 or MBE7197239.1

3. acetyl-CoA:3-methyl-2-oxobutanoate C-acetyltransferase (thioester-hydrolysing, carboxymethyl-forming), EC 2.3.3.13, 4.1.3.12
   H2O + Acetyl-CoA + 3-Methyl-2-oxobutanoate -> 2-Isopropylmalate + CoA + H+  (cytosol)
   Genes: MBE7203302.1

4. 2-Isopropylmalate hydro-lyase, EC 4.2.1.33
   2-Isopropylmalate <-> H2O + 2-Isopropylmaleate  (cytosol)
   Genes: MBE7202403.1 or MBE7202403.1

5. 3-Isopropylmalate hydro-lyase, EC 4.2.1.33
   3-Isopropylmalate <-> 2-Isopropylmaleate + H2O  (cytosol)
   Genes: MBE7202403.1 or MBE7202403.1

6. 3-Isopropylmalate:NAD+ oxidoreductase, EC 1.1.1.85
   NAD + 3-Isopropylmalate <-> 2-isopropyl-3-oxosuccinate + NADH + H+  (cytosol)
   Genes: MBE7202106.1 or MBE7197794.1

7. 2-Oxo-4-methyl-3-carboxypentanoate decarboxylation
   H+ + 2-isopropyl-3-oxosuccinate -> CO2 + 4MOP  (cytosol)

8. (R)-2,3-Dihydroxy-3-methylpentanoate hydro-lyase, EC 4.2.1.9
   2,3-Dihydroxy-3-methylvalerate -> H2O + 3MOP  (cytosol)
   Genes: MBE7201915.1 or MBE7199955.1 or MBE7196685.1 or MBE7199454.1

9. (2R,3S)-3-methylmalate:NAD+ oxidoreductase, EC 1.1.1.85
   NADH + CO2 + 2-Oxobutyrate <-> D-erythro-3-Methylmalate + NAD  (cytosol)
   Genes: MBE7202106.1 or MBE7197794.1

10. (R)-2,3-Dihydroxy-3-methylbutanoate:NADP+ oxidoreductase (isomerizing), EC 1.1.1.86
   NADP + 2,3-Dihydroxy-isovalerate <-> 2-Oxo-3-hydroxyisovalerate + NADPH + H+  (cytosol)
   Genes: MBE7201750.1 or MBE7198287.1

11. pyruvate:2-oxobutanoate acetaldehydetransferase (decarboxylating), EC 2.2.1.6
   Pyruvate + H+ + 2-Oxobutyrate -> 2-Aceto-2-hydroxybutanoate + CO2  (cytosol)
   Genes: MBE7201745.1 or MBE7201988.1 or MBE7203846.1 or MBE7199909.1

Genes: MBE7203302.1, MBE7201750.1, MBE7198287.1, MBE7202275.1, MBE7197239.1, MBE7202403.1, MBE7202106.1, MBE7197794.1, MBE7201915.1, MBE7199955.1, MBE7196685.1, MBE7199454.1, MBE7201745.1, MBE7201988.1, MBE7203846.1, MBE7199909.1